One subsystem of Path2Models BMID000000140572, a genome-scale metabolic model of Dehalogenimonas lykanthroporepellens (strain ATCC BAA-1523 / JCM 15061 / BL-DC-9): 21 reactions and 13 genes.
The model assigns no subsystems; reactions are grouped by the KEGG pathway of their KEGG reaction, so a group may be only a fragment of its pathway. Arrows are two-way because the pipeline did not curate directions.

- H(+) + dihydrofolate(2-) + ADP + phosphate ⇌ ATP + L-glutamate + 7,8-dihydropteroate in the intracellular. 7,8-dihydropteroate:L-glutamate ligase (ADP-forming) (EC 6.3.2.12, 6.3.2.17), encoded by Dehly_1719 or MetaCyc_GH8P_1770_MONOMER.
- 2-Amino-4-hydroxy-6-hydroxymethyl-7,8-dihydropteridine diphosphate + 4-aminobenzoate ⇌ diphosphate(3-) + 7,8-dihydropteroate in the intracellular. 2-amino-4-hydroxy-6-hydroxymethyl-7,8-dihydropteridine-diphosphate:4-aminobenzoate 2-amino-4-hydroxydihydropteridine-6-methenyltransferase (EC 2.5.1.15), encoded by Dehly_0006 or MetaCyc_GH8P_6_MONOMER.
- H2O + 7,8-dihydropteroate ⇌ 4-aminobenzoate + 2-amino-6-(hydroxymethyl)-7,8-dihydropteridin-4-ol in the intracellular. 2-amino-4-hydroxy-6-hydroxymethyl-7,8-dihydropteridine:4-aminobenzoate 2-amino-4-hydroxydihydropteridine-6-methenyltransferase (EC 2.5.1.15), encoded by Dehly_0006.
- H(+) + 2-Amino-4-hydroxy-6-hydroxymethyl-7,8-dihydropteridine diphosphate + AMP ⇌ ATP + 2-amino-6-(hydroxymethyl)-7,8-dihydropteridin-4-ol in the intracellular. ATP:2-amino-4-hydroxy-6-hydroxymethyl-7,8-dihydropteridine 6'-pyrophosphotransferase (EC 2.7.6.3), encoded by Dehly_0007 or MetaCyc_GH8P_7_MONOMER.
- 7,8-dihydroneopterin ⇌ glycolaldehyde + 2-amino-6-(hydroxymethyl)-7,8-dihydropteridin-4-ol in the intracellular. 2-amino-4-hydroxy-6-(D-erythro-1,2,3-trihydroxypropyl)-7,8-dihydropteridine glycolaldehyde-lyase (EC 4.1.2.25), encoded by MetaCyc_GH8P_7_MONOMER.
- H(+) + pyruvate + 4-aminobenzoate ⇌ 4-amino-4-deoxychorismate(1-) in the intracellular. 4-amino-4-deoxychorismate pyruvate-lyase (EC 4.1.3.38), no gene assigned.
- chorismate(2-) + L-glutamine zwitterion ⇌ 4-amino-4-deoxychorismate(1-) + L-glutamate in the intracellular. chorismate:L-glutamine aminotransferase (EC 2.6.1.85), encoded by MetaCyc_GH8P_1024_MONOMER.
- Tetrahydrofolyl-[Glu](n) + ATP + L-glutamate ⇌ Tetrahydrofolyl-[Glu](n) + ADP + phosphate in the intracellular. Tetrahydrofolyl-[Glu](n):L-glutamate gamma-ligase (ADP-forming) (EC 6.3.2.17), encoded by Dehly_1719.
- ATP + (6S)-5,6,7,8-tetrahydrofolate + L-glutamate ⇌ a tetrahydrofolate-glutamate + ADP + phosphate in the intracellular. Tetrahydrofolate:L-glutamate gamma-ligase (ADP-forming) (EC 6.3.2.17), encoded by Dehly_1719.
- H2O + GTP ⇌ diphosphate(3-) + cyclic pyranopterin monophosphate hydrate in the intracellular. GTP 8,9-lyase (cyclic pyranopterin monophosphate-forming) (EC 4.1.99.18), encoded by Dehly_0801 or Dehly_0802.
- H2O + 7,8-dihydroneopterin 3'-triphosphate(4-) ⇌ H(+) + diphosphate(3-) + 7,8-dihydroneopterin 3'-phosphate(2-) in the intracellular. R04638 (EC 3.6.1.-, 3.6.1.n4), no gene assigned.
- phosphate + 7,8-dihydroneopterin ⇌ 7,8-dihydroneopterin 3'-phosphate(2-) + H2O in the intracellular. R04621 (EC 3.6.1.-), no gene assigned.
- H(+) + H2O + GTP ⇌ Formamidopyrimidine nucleoside triphosphate in the intracellular. GTP 8,9-hydrolase (EC 3.5.4.16), encoded by Dehly_0964.
- H2O + Formamidopyrimidine nucleoside triphosphate ⇌ 2 H(+) + formate + triaminopyrimidine triphosphate in the intracellular. formamidopyrimidine nucleoside triphosphate amidohydrolase (EC 3.5.4.16), encoded by Dehly_0964.
- H(+) + triaminopyrimidine triphosphate ⇌ 2,5-Diamino-6-(5'-triphosphoryl-3',4'-trihydroxy-2'-oxopentyl)- amino-4-oxopyrimidine in the intracellular. 2,5-Diaminopyrimidine nucleoside triphosphate mutase (EC 3.5.4.16), encoded by Dehly_0964.
- H(+) + H2O + 7,8-dihydroneopterin 3'-triphosphate(4-) ⇌ 2,5-Diamino-6-(5'-triphosphoryl-3',4'-trihydroxy-2'-oxopentyl)- amino-4-oxopyrimidine in the intracellular. 2-Amino-4-hydroxy-6-(erythro-1,2,3-trihydroxypropyl) dihydropteridine triphosphate hydrolase (EC 3.5.4.16), encoded by Dehly_0964.
- 3 H(+) + 7-cyano-7-deazaguanine + 2 NADPH ⇌ 7-ammoniomethyl-7-deazaguanine + 2 NADP(+) in the intracellular. 7-aminomethyl-7-carbaguanine:NADP+ oxidoreductase (EC 1.7.1.13), no gene assigned.
- H(+) + dihydrofolate(2-) + NADPH ⇌ NADP(+) + (6S)-5,6,7,8-tetrahydrofolate in the intracellular. 5,6,7,8-tetrahydrofolate:NADP+ oxidoreductase (EC 1.5.1.3), no gene assigned.
- 3 H2O + 7,8-dihydroneopterin 3'-triphosphate(4-) ⇌ 2 H(+) + 3 phosphate + 7,8-dihydroneopterin in the intracellular. 2-Amino-4-hydroxy-6-(erythro-1,2,3-trihydroxypropyl) dihydropteridine triphosphate phosphohydrolase (alkaline optimum) (EC 3.1.3.1), encoded by Dehly_1316.
- H(+) + triphosphate(4-) + 6-pyruvoyl-5,6,7,8-tetrahydropterin ⇌ H(+) + 7,8-dihydroneopterin 3'-triphosphate(4-) in the intracellular. 2-amino-4-hydroxy-6-(erythro-1,2,3-trihydroxypropyl) dihydropteridine triphosphate lyase (EC 4.2.3.12), encoded by Dehly_1457 or MetaCyc_GH8P_1503_MONOMER.
- H(+) + H2O + 7,8-dihydroneopterin 3'-triphosphate(4-) ⇌ 2 H(+) + 6-carboxy-5,6,7,8-tetrahydropterin + triphosphate(4-) + acetaldehyde in the intracellular. 7,8-dihydroneopterin 3'-triphosphate acetaldehyde-lyase (6-carboxy-5,6,7,8-tetrahydropterin and triphosphate-forming) (EC 4.1.2.50), encoded by Dehly_1457.

Subsystem: Folate biosynthesis